# Cardiolipin Biosynthesis CL(22:5(7Z,10Z,13Z,16Z,19Z)/16:0/14:0/14:0) (SMP0234000)

Organism: Homo sapiens
Category: Metabolite Pathway / Metabolic

## Description
Cardiolipin (CL) is an important component of the inner mitochondrial membrane where it constitutes about 20% of the total lipid composition. It is essential for the optimal function of numerous enzymes that are involved in mitochondrial energy metabolism (Wikipedia). Cardiolipin biosynthesis occurs mainly in the mitochondria, but there also exists an alternative synthesis route for CDP-diacylglycerol that takes place in the endoplasmic reticulum. This second route may supplement this pathway. All membrane-localized enzymes are coloured dark green in the image. First, dihydroxyacetone phosphate (or glycerone phosphate) from glycolysis is used by the cytosolic enzyme glycerol-3-phosphate dehydrogenase [NAD(+)] to synthesize sn-glycerol 3-phosphate. Second, the mitochondrial outer membrane enzyme glycerol-3-phosphate acyltransferase esterifies an acyl-group to the sn-1 position of sn-glycerol 3-phosphate to form 1-acyl-sn-glycerol 3-phosphate (lysophosphatidic acid or LPA). Third, the enzyme 1-acyl-sn-glycerol-3-phosphate acyltransferase converts LPA into phosphatidic acid (PA or 1,2-diacyl-sn-glycerol 3-phosphate) by esterifying an acyl-group to the sn-2 position of the glycerol backbone. PA is then transferred to the inner mitochondrial membrane to continue cardiolipin synthesis. Fourth, magnesium-dependent phosphatidate cytidylyltransferase catalyzes the conversion of PA into CDP-diacylglycerol. Fifth, CDP-diacylglycerol--glycerol-3-phosphate 3-phosphatidyltransferase synthesizes phosphatidylglycerophosphate (PGP). Sixth, phosphatidylglycerophosphatase and protein-tyrosine phosphatase dephosphorylates PGP to form phosphatidylglycerol (PG). Last, cardiolipin synthase catalyzes the synthesis of cardiolipin by transferring a phosphatidyl group from a second CDP-diacylglycerol to PG. It requires a divalent metal cation cofactor.

## Reactions among these elements
1. Cytidine triphosphate + PA(22:5(7Z,10Z,13Z,16Z,19Z)/16:0) => Pyrophosphate + CDP-DG(22:5(7Z,10Z,13Z,16Z,19Z)/16:0); catalyst: Phosphatidate cytidylyltransferase 2 (CDS2)
2. Dihydroxyacetone phosphate + NADH => Glycerol 3-phosphate + NAD; catalyst: Glycerol-3-phosphate dehydrogenase [NAD(+)], cytoplasmic (GPD1)
3. CDP-DG(22:5(7Z,10Z,13Z,16Z,19Z)/16:0) + Glycerol 3-phosphate => PGP(22:5(7Z,10Z,13Z,16Z,19Z)/16:0) + Cytidine monophosphate; catalyst: CDP-diacylglycerol--glycerol-3-phosphate 3-phosphatidyltransferase, mitochondrial (PGS1)
4. Clupanodonoyl-CoA + Glycerol 3-phosphate => Coenzyme A + LysoPA(22:5(7Z,10Z,13Z,16Z,19Z)/0:0); catalyst: Glycerol-3-phosphate acyltransferase (GPAM)

## Proteins
Glycerol-3-phosphate dehydrogenase [NAD(+)], cytoplasmic (GPD1, P21695); 1-Acyl-sn-glycerol-3-phosphate acyltransferase epsilon (AGPAT5, Q9NUQ2); Phosphatidate cytidylyltransferase 2 (CDS2, O95674); CDP-diacylglycerol--glycerol-3-phosphate 3-phosphatidyltransferase, mitochondrial (PGS1, Q32NB8); Phosphatidylglycerophosphatase and protein-tyrosine phosphatase 1 (PTPMT1, Q8WUK0); Cardiolipin synthase (CRLS1, Q9UJA2); Glycerol-3-phosphate acyltransferase

## Genes in the diagram
GPAM

## Metabolites
CDP-DG(14:0/14:0); CDP-DG(22:5(7Z,10Z,13Z,16Z,19Z)/16:0); Clupanodonoyl-CoA; Coenzyme A; Cytidine monophosphate; Cytidine triphosphate; Dihydroxyacetone phosphate; Glycerol 3-phosphate; Hydrogen Ion; LysoPA(22:5(7Z,10Z,13Z,16Z,19Z)/0:0); NAD; NADH; PA(22:5(7Z,10Z,13Z,16Z,19Z)/16:0); PG(16:0/16:0); PGP(22:5(7Z,10Z,13Z,16Z,19Z)/16:0); Phosphate; Pyrophosphate; Water

## References
PMID 16678169, PMID 21173190, PMID 22409430, PMID 16460752, PMID 24549054, PMID 7772607, PMID 14702039, PMID 17974005